Exchange and demand reactions in Mycolicibacterium flavescens
Subsystem of 1776.13 (emmamglass/ProbioticsAndWomensHealth), a genome-scale metabolic model of Mycolicibacterium flavescens. It holds 46 reactions.

Boundary reactions, extracellular, both ways: Trithionate; PAN; Nicotinamide; L-Tyrosine; Cl-; L-Proline; K+; L-Leucine; Phosphate; Folate; Thyminose; Nitrate; Na+; L-Methionine; Pyridoxol; Ca2+; L-Valine; Sulfate; BIOT; L-Tryptophan; Fe2+; Mn2+; Thiamin; Mg; Co2+; L-Phenylalanine; Riboflavin; Nitrite; H+; H2O; Menaquinol 8; L-Alanine; L-Arginine; L-Asparagine; L-Aspartate; L-Cysteine; L-Glutamine; L-Glutamate; Glycine; L-Histidine; L-Isoleucine; L-Lysine; L-Serine; L-Threonine; D-Glucose.

Boundary reactions, cytosol, leaves the system: Biomass.